One subsystem of Path2Models BMID000000140877, a genome-scale metabolic model of Legionella pneumophila subsp. pneumophila (strain Philadelphia 1 / ATCC 33152 / DSM 7513): 10 reactions and 15 genes.
The model assigns no subsystems; reactions are grouped by the KEGG pathway of their KEGG reaction, so a group may be only a fragment of its pathway. Arrows are two-way because the pipeline did not curate directions.

1. R07765, EC 1.3.1.93
   H(+) + NADH(2-) + (2E)-Octadecenoyl-[acp] <=> Octadecanoyl-[acyl-carrier protein] + NAD(+)  (intracellular)
   Genes: lpg1854
   KEGG R07765

2. Acyl-[acyl-carrier-protein],hydrogen-donor:oxygen oxidoreductase, EC 1.14.19.2
   Oleoyl-[acyl-carrier protein] + 2 H2O + an oxidized electron acceptor <=> Octadecanoyl-[acyl-carrier protein] + AH2 + dioxygen  (intracellular)
   Genes: lpg0249 or lpg0558
   KEGG R03370

3. steroyl-CoA,hydrogen-donor:oxygen oxidoreductase, EC 1.14.19.1
   2 H(+) + 2 ferrocytochrome b5 + stearoyl-CoA(4-) + dioxygen <=> 2 ferricytochrome b5 + 2 H2O + oleoyl-CoA(4-)  (intracellular)
   Genes: lpg0249 or lpg0558
   KEGG R02222

4. R07764, EC 4.2.1.134
   H2O + (2E)-Octadecenoyl-[acp] <=> 3-Hydroxyoctadecanoyl-[acp]  (intracellular)
   Genes: lpg0510
   KEGG R07764

5. R07763, EC 1.1.1.100
   H(+) + 3-Oxostearoyl-[acp] + NADPH <=> 3-Hydroxyoctadecanoyl-[acp] + NADP(+)  (intracellular)
   Genes: lpg1395 or lpg2231
   KEGG R07763

6. R07759, EC 1.1.1.-, 1.1.1.211, 1.1.1.330
   H(+) + 3-oxooctadecanoyl-CoA(4-) + NADPH <=> 3-hydroxyoctadecanoyl-CoA(4-) + NADP(+)  (intracellular)
   Genes: lpg1395 or lpg2231
   KEGG R07759

7. R07762, EC 2.3.1.179, 2.3.1.199, 2.3.1.41
   CO(2) + 3-Oxostearoyl-[acp] + holo-[acyl-carrier protein] <=> carboxyacetyl-[acyl-carrier protein] + palmitoyl-[acyl-carrier protein]  (intracellular)
   Genes: lpg1397 or lpg0102 or lpg0361 or lpg0362
   KEGG R07762

8. R07951, EC 4.2.1.-
   H2O + (2E,6Z,9Z,12Z,15Z,18Z)-Tetracosahexa-2,6,9,12,15,18-enoyl-CoA <=> (6Z,9Z,12Z,15Z,18Z)-3-Hydroxytetracosapenta-6,9,12,15,18-enoyl-CoA  (intracellular)
   Genes: lpg1596
   KEGG R07951

9. Palmitoyl-CoA hydrolase, EC 3.1.2.2, 3.1.2.22
   H2O + palmitoyl-CoA <=> H(+) + palmitate + CoA  (intracellular)
   Genes: lpg2833 or lpg1127 or lpg1554 or lpg2230
   KEGG R01274

10. R07935, EC 4.2.1.-, 4.2.1.74
   H2O + (2E,6Z,9Z,12Z,15Z,18Z,21Z)-Tetracosahepta-2,6,9,12,15,18,21-enoyl- CoA <=> (6Z,9Z,12Z,15Z,18Z,21Z)-3-Hydroxytetracosahexa-6,9,12,15,18,21- enoyl-CoA  (intracellular)
   Genes: lpg1596
   KEGG R07935

Subsystem: Biosynthesis of unsaturated fatty acids